Glycolysis / Gluconeogenesis - Curtobacterium flaccumfaciens AGQB46
KEGG pathway cpoi00010
Organism: Curtobacterium flaccumfaciens AGQB46 (Prokaryotes > Bacteria > Actinomycetota > Curtobacterium)
Projected from a reference pathway through KEGG orthologs, so not all of it need apply to this organism.
Only part of this genome's gene assignments is listed here.
Class: Metabolism > Carbohydrate metabolism

## Glycolysis (Embden-Meyerhof pathway), glucose => pyruvate (module M00001, complete in this genome)
(1) alpha-D-Glucose => alpha-D-Glucose 6-phosphate. ATP + alpha-D-Glucose <=> ADP + alpha-D-Glucose 6-phosphate (R01786, EC 2.7.1.2). Catalysed by glucokinase: OE229_02080, OE229_04020.
(2) alpha-D-Glucose 6-phosphate <=> D-Fructose 6-phosphate (R13199, EC 5.3.1.9). Catalysed by glucose-6-phosphate isomerase: OE229_12095.
(3) D-Fructose 6-phosphate => D-Fructose 1,6-bisphosphate. Reaction R00756 or R05805.
(4) D-Fructose 1,6-bisphosphate <=> Glycerone phosphate + D-Glyceraldehyde 3-phosphate. Reaction R01068.
(5) Glycerone phosphate <=> D-Glyceraldehyde 3-phosphate. D-Glyceraldehyde 3-phosphate <=> Glycerone phosphate (R01015, EC 5.3.1.1). Catalysed by triosephosphate isomerase (TIM): OE229_03010.
(6) D-Glyceraldehyde 3-phosphate <=> 3-Phospho-D-glyceroyl phosphate. D-Glyceraldehyde 3-phosphate + Orthophosphate + NAD+ <=> 3-Phospho-D-glyceroyl phosphate + NADH + H+ (R01061, EC 1.2.1.12). Catalysed by glyceraldehyde 3-phosphate dehydrogenase (phosphorylating): gap (OE229_12135).
(7) 3-Phospho-D-glyceroyl phosphate <=> 3-Phospho-D-glycerate. Reaction R01512.
(8) 3-Phospho-D-glycerate <=> 2-Phospho-D-glycerate. Reaction R01518.
(9) 2-Phospho-D-glycerate <=> Phosphoenolpyruvate. 2-Phospho-D-glycerate <=> Phosphoenolpyruvate + H2O (R00658, EC 4.2.1.11). Catalysed by enolase 1/2/3: eno (OE229_06770).
(10) Phosphoenolpyruvate => Pyruvate. ATP + Pyruvate <=> ADP + Phosphoenolpyruvate (R00200, EC 2.7.1.40). Catalysed by pyruvate kinase: pyk (OE229_12255).

## Pyruvate oxidation, pyruvate => acetyl-CoA (module M00307, complete in this genome)
(1) Pyruvate + Thiamin diphosphate => 2-(alpha-Hydroxyethyl)thiamine diphosphate. Pyruvate + Thiamin diphosphate <=> 2-(alpha-Hydroxyethyl)thiamine diphosphate + CO2 (R00014, EC 1.2.4.1). Catalysed by pyruvate dehydrogenase E1 component: aceE (OE229_10295).
(2) 2-(alpha-Hydroxyethyl)thiamine diphosphate + Enzyme N6-(lipoyl)lysine <=> [Dihydrolipoyllysine-residue acetyltransferase] S-acetyldihydrolipoyllysine + Thiamin diphosphate (R03270, EC 1.2.4.1). Catalysed by pyruvate dehydrogenase E1 component: aceE.
(3) [Dihydrolipoyllysine-residue acetyltransferase] S-acetyldihydrolipoyllysine <=> Acetyl-CoA + Enzyme N6-(dihydrolipoyl)lysine. Acetyl-CoA + Enzyme N6-(dihydrolipoyl)lysine <=> CoA + [Dihydrolipoyllysine-residue acetyltransferase] S-acetyldihydrolipoyllysine (R02569, EC 2.3.1.12). Catalysed by pyruvate dehydrogenase E2 component (dihydrolipoyllysine-residue acetyltransferase): sucB (OE229_10830).
  Alternative to steps 1-3: Pyruvate => Acetyl-CoA. Pyruvate + CoA + NAD+ <=> Acetyl-CoA + CO2 + NADH + H+ (R00209, EC 1.2.1.104). Catalysed by pyruvate dehydrogenase E1 component: aceE; dihydrolipoyl dehydrogenase: lpdA (OE229_10835); pyruvate dehydrogenase E2 component (dihydrolipoyllysine-residue acetyltransferase): sucB.
(4) Enzyme N6-(dihydrolipoyl)lysine <=> Enzyme N6-(lipoyl)lysine. Enzyme N6-(dihydrolipoyl)lysine + NAD+ <=> Enzyme N6-(lipoyl)lysine + NADH + H+ (R07618, EC 1.8.1.4). Catalysed by dihydrolipoyl dehydrogenase: lpdA.

## Further reactions
  D-Fructose 1,6-bisphosphate => D-Fructose 6-phosphate. D-Fructose 1,6-bisphosphate + H2O <=> D-Fructose 6-phosphate + Orthophosphate (R00762, EC 3.1.3.11). Catalysed by fructose-1,6-bisphosphatase II: glpX (OE229_06920).
  alpha-D-Glucose <=> beta-D-Glucose (R01602, EC 5.1.3.3). Catalysed by aldose 1-epimerase: OE229_08205.
  beta-D-Glucose => beta-D-Glucose 6-phosphate. ATP + beta-D-Glucose <=> ADP + beta-D-Glucose 6-phosphate (R01600, EC 2.7.1.2). Catalysed by glucokinase: OE229_02080, OE229_04020.
  alpha-D-Glucose 6-phosphate <=> beta-D-Glucose 6-phosphate (R02739, EC 5.3.1.9). Catalysed by glucose-6-phosphate isomerase: OE229_12095.
  alpha-D-Glucose 6-phosphate <=> beta-D-Fructose 6-phosphate (R02740, EC 5.3.1.9). Catalysed by glucose-6-phosphate isomerase: OE229_12095.
  Acetaldehyde <=> Acetate. Acetaldehyde + NADP+ + H2O <=> Acetate + NADPH + H+ (R00711, EC 1.2.1.-). Catalysed by aldehyde dehydrogenase: OE229_12240.
  D-Glucose 1-phosphate <=> alpha-D-Glucose 6-phosphate (R00959, EC 5.4.2.2). Catalysed by phosphoglucomutase: pgm (OE229_06135).

## Modules complete in this genome
  Glycolysis, core module involving three-carbon compounds (M00002)
  Glycolysis (Embden-Meyerhof pathway), glucose => pyruvate (M00001)
  Pyruvate oxidation, pyruvate => acetyl-CoA (M00307)
